Organism: Rattus norvegicus
Category: Metabolic

## Summary
A triglyceride (TG, triacylglycerol, TAG, or triacylglyceride) is an ester derived from glycerol and three fatty acids. Triglycerides are the main constituents of body fat in humans and other animals, as well as vegetable fat. They are also present in the blood to enable the bidirectional transference of adipose fat and blood glucose from the liver, and are a major component of human skin oils (Wikipedia). De novo biosynthesis of triglycerides is also known as the phosphatidic acid pathway, and it is mainly associated with the liver and adipose tissue. All membrane-localized enzymes are coloured dark green in the image. First, dihydroxyacetone phosphate (or glycerone phosphate) from glycolysis is used by the cytosolic enzyme glycerol-3-phosphate dehydrogenase [NAD(+)] to synthesize sn-glycerol 3-phosphate. Second, the mitochondrial outer membrane enzyme glycerol-3-phosphate acyltransferase esterifies an acyl-group to the sn-1 position of sn-glycerol 3-phosphate to form 1-acyl-sn-glycerol 3-phosphate (lysophosphatidic acid or LPA). The next three steps are localized to the endoplasmic reticulum membrane. The enzyme 1-acyl-sn-glycerol-3-phosphate acyltransferase converts LPA into phosphatidic acid (1,2-diacyl-sn-glycerol 3-phosphate) by esterifying an acyl-group to the sn-2 position of the glycerol backbone. Next, magnesium-dependent phosphatidate phosphatase catalyzes the conversion of phosphatidic acid into diacylglycerol. Last, the enzyme diacylglycerol O-acyltransferase synthesizes triacylglycerol from diacylglycerol and a fatty acyl-CoA.

## Reactions and transport
1. NADH + Dihydroxyacetone phosphate + Hydrogen Ion => NAD + Glycerol 3-phosphate; catalysed by Glycerol-3-phosphate dehydrogenase [NAD(+)], cytoplasmic (Gpd1l)
2. Tetradecanoyl-CoA + Glycerol 3-phosphate => Coenzyme A + LPA(14:0/0:0); catalysed by Glycerol-3-phosphate acyltransferase 2, mitochondrial (Gpat2)
3. Transport: LPA(14:0/0:0) [Mitochondrial Outer Membrane] => LPA(14:0/0:0) [Endoplasmic Reticulum Membrane]
4. LPA(14:0/0:0) + Palmitoleyl-CoA => Coenzyme A + PA(14:0/16:1(9Z)); catalysed by 1-acylglycerol-3-phosphate O-acyltransferase 1
5. Water + PA(14:0/16:1(9Z)) => DG(14:0/16:1(9Z)/0:0) + Phosphate; catalysed by Lipin 2
6. Clupanodonoyl-CoA + DG(14:0/16:1(9Z)/0:0) => Coenzyme A + TG(14:0/16:1(9Z)/22:5(7Z,10Z,13Z,16Z,19Z)); catalysed by Diacylglycerol O-acyltransferase (Dgat1)

## Linked pathways
Glycolysis via Dihydroxyacetone phosphate

## Proteins
Glycerol-3-phosphate dehydrogenase [NAD(+)] (Gpd1l, D3ZAP9); Glycerol-3-phosphate acyltransferase 2, mitochondrial (Gpat2, D3ZI76); 1-acylglycerol-3-phosphate O-acyltransferase 1; Lipin 2; Diacylglycerol O-acyltransferase 1 (Dgat1, Q9ERM3)

## Metabolites
Clupanodonoyl-CoA; Coenzyme A; DG(14:0/16:1(9Z)/0:0); Dihydroxyacetone phosphate; Glycerol 3-phosphate; Hydrogen Ion; LPA(14:0/0:0); NAD; NADH; PA(14:0/16:1(9Z)); Palmitoleyl-CoA; Phosphate; TG(14:0/16:1(9Z)/22:5(7Z,10Z,13Z,16Z,19Z)); Tetradecanoyl-CoA; Water

Pathway: De Novo Triacylglycerol Biosynthesis TG(14:0/16:1(9Z)/22:5(7Z,10Z,13Z,16Z,19Z)) (SMP0088046, PW089065)